Pyrimidine metabolism in Lautropia mirabilis ATCC 51599
Subsystem of EMBL GEMs Lautropia mirabilis ATCC 51599, a genome-scale metabolic model of Lautropia mirabilis ATCC 51599. It holds 4 reactions and 2 genes.
The model file names no subsystems; reactions are grouped by the subsystem or pathway that their identifiers have in BiGG, VMH, KEGG or MetaCyc, so a group may be only a fragment of its pathway.

- DCMP + H+ + H2O <=> DUMP + Ammonium in the cytosol. DCMP deaminase (EC 3.5.4.12), no gene assigned.
- CTP + H+ + H2O => Ammonium + UTP in the cytosol. DCTP deaminase (EC 3.5.4.13), encoded by dcd [WP_005673419_1].
- Cytidine + ITP => CMP + H+ + IDP in the cytosol. ITP:cytidine 5'-phosphotransferase (EC 2.7.1.48), encoded by EL249_RS10770 [WP_005672438_1].
- ITP + Uridine => H+ + IDP + UMP in the cytosol. Uridine kinase (ITP:Uridine) (EC 2.7.1.48), encoded by EL249_RS10770 [WP_005672438_1].

Genes: dcd, EL249_RS10770